One subsystem of AGORA2 Streptococcus agalactiae MRI Z1 205, a genome-scale metabolic model of Streptococcus agalactiae MRI Z1 205, version 2.01: 6 reactions and 5 genes.

1. ATP:1D-Myo-Inositol-1, 3, 4, 6-Tetrakisphosphate 5-Phosphotransferase, EC 2.7.1.140
   ATP + myo-inositol 1,3,4,6-tetrakisphosphate(8-) -> ADP + proton + myo-inositol 1,3,4,5,6-pentakisphosphate(10-)  (cytosol)
   Genes: WP_000604244.1 or SAG0118_RS0106750
   Rhea 12720; KEGG R03478

2. myo-Inositol-hexakisphosphate 6-phosphohydrolase
   Water + myo-inositol hexakisphosphate(12-) <-> myo-inositol 1,3,4,5,6-pentakisphosphate(10-) + hydrogenphosphate  (cytosol)
   Genes: SAG0118_RS0109105

3. Myo-Inositol 1-Phosphatase, EC 3.1.3.25
   Water + 1D-myo-inositol 1-phosphate(2-) -> myo-inositol + hydrogenphosphate  (cytosol)
   Genes: SAG0118_RS0110065
   Rhea 27673; KEGG R01185; MetaNetX MNXR101570

4. Myo-Inositol 3-Phosphatase, EC 3.1.3.25
   Water + 1D-myo-inositol 3-phosphate(2-) -> myo-inositol + hydrogenphosphate  (cytosol)
   Genes: SAG0118_RS0110065
   Rhea 30742; KEGG R01187; MetaNetX MNXR101574

5. Myo-Inositol 4-Phosphatase, EC 3.1.3.25
   Water + 1D-myo-inositol 4-phosphate(2-) -> myo-inositol + hydrogenphosphate  (cytosol)
   Genes: SAG0118_RS0110065
   Rhea 30738; KEGG R01186; MetaNetX MNXR101579

6. ATP:1-phosphatidyl-1D-myo-inositol-4-phosphate 5-phosphotransferase
   ATP + 1-phosphatidyl-1D-myo-inositol 4-phosphate(3-) <-> ADP + proton + phosphatidylinositol 4,5-bisphosphate  (cytosol)
   Genes: QOR44_RS03075

Genes: WP_000604244.1, SAG0118_RS0106750, SAG0118_RS0110065, SAG0118_RS0109105, QOR44_RS03075

Subsystem: Inositol phosphate metabolism